Fatty acid biosynthesis in Leptospira interrogans serogroup Icterohaemorrhagiae serovar copenhageni (strain Fiocruz L1-130)
Subsystem of Path2Models BMID000000140361, a genome-scale metabolic model of Leptospira interrogans serogroup Icterohaemorrhagiae serovar copenhageni (strain Fiocruz L1-130). It holds 19 reactions and 18 genes.
The model assigns no subsystems; reactions are grouped by the KEGG pathway of their KEGG reaction, so a group may be only a fragment of its pathway. Arrows are two-way because the pipeline did not curate directions.

1. R07763, EC 1.1.1.100
   H(+) + 3-Oxostearoyl-[acp] + NADPH ⇌ 3-Hydroxyoctadecanoyl-[acp] + NADP(+)  (intracellular)
   Genes: LIC_RS03605 [LIC10700] or LIC_RS07000 [LIC11364] or LIC_RS08280 [LIC11618] or fabG [LIC20064] or LIC_RS18480 [LIC20097]

2. (3R)-3-Hydroxypalmitoyl-[acyl-carrier-protein]:NADP+ oxidoreductase, EC 1.1.1.100, 2.3.1.85, 2.3.1.86
   H(+) + 3-oxopalmitoyl-[acyl-carrier protein] + NADPH ⇌ (3R)-3-Hydroxypalmitoyl-[acyl-carrier protein] + NADP(+)  (intracellular)
   Genes: LIC_RS03605 [LIC10700] or LIC_RS07000 [LIC11364] or LIC_RS08280 [LIC11618] or fabG [LIC20064] or LIC_RS18480 [LIC20097]

3. (3R)-3-Hydroxytetradecanoyl-[acyl-carrier-protein]:NADP+ oxidoreductase, EC 1.1.1.100, 2.3.1.85, 2.3.1.86
   H(+) + 3-Oxotetradecanoyl-[acp] + NADPH ⇌ (3R)-3-Hydroxytetradecanoyl-[acyl-carrier protein] + NADP(+)  (intracellular)
   Genes: LIC_RS03605 [LIC10700] or LIC_RS07000 [LIC11364] or LIC_RS08280 [LIC11618] or fabG [LIC20064] or LIC_RS18480 [LIC20097]

4. (3R)-3-Hydroxydodecanoyl-[acyl-carrier-protein]:NADP+ oxidoreductase, EC 1.1.1.100, 2.3.1.85, 2.3.1.86
   H(+) + 3-Oxododecanoyl-[acp] + NADPH ⇌ (R)-3-Hydroxydodecanoyl-[acp] + NADP(+)  (intracellular)
   Genes: LIC_RS03605 [LIC10700] or LIC_RS07000 [LIC11364] or LIC_RS08280 [LIC11618] or fabG [LIC20064] or LIC_RS18480 [LIC20097]

5. (3R)-3-Hydroxydecanoyl-[acyl-carrier-protein]:NADP+ oxidoreductase, EC 1.1.1.100, 2.3.1.85, 2.3.1.86
   H(+) + 3-Oxodecanoyl-[acp] + NADPH ⇌ (3R)-3-Hydroxydecanoyl-[acyl-carrier protein] + NADP(+)  (intracellular)
   Genes: LIC_RS03605 [LIC10700] or LIC_RS07000 [LIC11364] or LIC_RS08280 [LIC11618] or fabG [LIC20064] or LIC_RS18480 [LIC20097]

6. (3R)-3-Hydroxyoctanoyl-[acyl-carrier-protein]:NADP+ oxidoreductase, EC 1.1.1.100, 2.3.1.85, 2.3.1.86
   H(+) + 3-Oxooctanoyl-[acp] + NADPH ⇌ (3R)-3-Hydroxyoctanoyl-[acyl-carrier protein] + NADP(+)  (intracellular)
   Genes: LIC_RS03605 [LIC10700] or LIC_RS07000 [LIC11364] or LIC_RS08280 [LIC11618] or fabG [LIC20064] or LIC_RS18480 [LIC20097]

7. (3R)-3-Hydroxyhexanoyl-[acyl-carrier-protein]:NADP+ oxidoreductase, EC 1.1.1.100, 2.3.1.85, 2.3.1.86
   H(+) + 3-Oxohexanoyl-[acp] + NADPH ⇌ (R)-3-Hydroxyhexanoyl-[acp] + NADP(+)  (intracellular)
   Genes: LIC_RS03605 [LIC10700] or LIC_RS07000 [LIC11364] or LIC_RS08280 [LIC11618] or fabG [LIC20064] or LIC_RS18480 [LIC20097]

8. (3R)-3-Hydroxybutanoyl-[acyl-carrier protein]:NADP+ oxidoreductase, EC 1.1.1.100, 2.3.1.85, 2.3.1.86
   H(+) + acetoacetyl-[acyl-carrier protein] + NADPH ⇌ NADP(+) + (3R)-3-Hydroxybutanoyl-[acyl-carrier protein]  (intracellular)
   Genes: LIC_RS03605 [LIC10700] or LIC_RS07000 [LIC11364] or LIC_RS08280 [LIC11618] or fabG [LIC20064] or LIC_RS18480 [LIC20097]

9. acetyl-CoA:[acyl-carrier-protein] S-acetyltransferase, EC 2.3.1.179, 2.3.1.180, 2.3.1.38, 2.3.1.41, 2.3.1.85, 2.3.1.86
   CoA + acetyl-[acyl-carrier protein] ⇌ acetyl-CoA(4-) + holo-[acyl-carrier protein]  (intracellular)
   Genes: LIC_RS11880 [LIC12323] or MetaCyc_GHQI_601_MONOMER or MetaCyc_GHQI_3309_MONOMER

10. R07762, EC 2.3.1.179, 2.3.1.199, 2.3.1.41
   CO(2) + 3-Oxostearoyl-[acp] + holo-[acyl-carrier protein] ⇌ carboxyacetyl-[acyl-carrier protein] + palmitoyl-[acyl-carrier protein]  (intracellular)
   Genes: LIC_RS11845 [LIC12317]

11. Acyl-[acyl-carrier-protein]:malonyl-[acyl-carrier-protein] C-acyltransferase (decarboxylating), EC 2.3.1.179, 2.3.1.180, 2.3.1.41, 2.3.1.85, 2.3.1.86
   acetyl-[acyl-carrier protein] + carboxyacetyl-[acyl-carrier protein] ⇌ acetoacetyl-[acyl-carrier protein] + CO(2) + holo-[acyl-carrier protein]  (intracellular)
   Genes: LIC_RS11880 [LIC12323] or LIC_RS11845 [LIC12317]

12. Tetradecanoyl-[acyl-carrier protein]:malonyl-[acyl-carrier-protein] C-acyltransferase (decarboxylating), EC 2.3.1.179, 2.3.1.180, 2.3.1.41, 2.3.1.85, 2.3.1.86
   CO(2) + 3-oxopalmitoyl-[acyl-carrier protein] + holo-[acyl-carrier protein] ⇌ carboxyacetyl-[acyl-carrier protein] + myristoyl-[acyl-carrier protein]  (intracellular)
   Genes: LIC_RS11845 [LIC12317]

13. dodecanoyl-[acyl-carrier-protein]:malonyl-[acyl-carrier-protein] C-acyltransferase (decarboxylating), EC 2.3.1.179, 2.3.1.180, 2.3.1.41, 2.3.1.85, 2.3.1.86
   CO(2) + 3-Oxotetradecanoyl-[acp] + holo-[acyl-carrier protein] ⇌ carboxyacetyl-[acyl-carrier protein] + a dodecanoyl-[acp]  (intracellular)
   Genes: LIC_RS11845 [LIC12317]

14. Decanoyl-[acyl-carrier protein]:malonyl-[acyl-carrier-protein] C-acyltransferase (decarboxylating), EC 2.3.1.179, 2.3.1.180, 2.3.1.41, 2.3.1.85, 2.3.1.86
   CO(2) + 3-Oxododecanoyl-[acp] + holo-[acyl-carrier protein] ⇌ decanoyl-[acyl-carrier protein] + carboxyacetyl-[acyl-carrier protein]  (intracellular)
   Genes: LIC_RS11845 [LIC12317]

15. Octanoyl-[acyl-carrier protein]:malonyl-[acyl-carrier-protein] C-acyltransferase (decarboxylating), EC 2.3.1.179, 2.3.1.180, 2.3.1.41, 2.3.1.85, 2.3.1.86
   CO(2) + 3-Oxodecanoyl-[acp] + holo-[acyl-carrier protein] ⇌ carboxyacetyl-[acyl-carrier protein] + octanoyl-[acyl-carrier protein]  (intracellular)
   Genes: LIC_RS11845 [LIC12317]

16. hexanoyl-[acyl-carrier protein]:malonyl-[acyl-carrier-protein] C-acyltransferase (decarboxylating), EC 2.3.1.179, 2.3.1.180, 2.3.1.41, 2.3.1.85, 2.3.1.86
   CO(2) + 3-Oxooctanoyl-[acp] + holo-[acyl-carrier protein] ⇌ carboxyacetyl-[acyl-carrier protein] + Hexanoyl-[acp]  (intracellular)
   Genes: LIC_RS11845 [LIC12317]

17. butyryl-[acyl-carrier protein]:malonyl-[acyl-carrier-protein] C-acyltransferase (decarboxylating), EC 2.3.1.179, 2.3.1.180, 2.3.1.41, 2.3.1.85, 2.3.1.86
   CO(2) + 3-Oxohexanoyl-[acp] + holo-[acyl-carrier protein] ⇌ carboxyacetyl-[acyl-carrier protein] + Butyryl-[acp]  (intracellular)
   Genes: LIC_RS11845 [LIC12317]

18. Palmitate:CoA ligase (AMP-forming), EC 6.2.1.12, 6.2.1.3
   diphosphate(3-) + AMP + palmitoyl-CoA ⇌ palmitate + CoA + ATP  (intracellular)
   Genes: LIC_RS00485 [LIC10094] or LIC_RS08345 [LIC11630] or LIC_RS08915 [LIC11747] or LIC_RS18365 [LIC20074] or MetaCyc_GHQI_3558_MONOMER or MetaCyc_GHQI_94_MONOMER or MetaCyc_GHQI_1627_MONOMER or MetaCyc_GHQI_1742_MONOMER

19. Acyl-[acyl-carrier-protein],hydrogen-donor:oxygen oxidoreductase, EC 1.14.19.2
   Oleoyl-[acyl-carrier protein] + 2 H2O + an oxidized electron acceptor ⇌ Octadecanoyl-[acyl-carrier protein] + AH2 + dioxygen  (intracellular)
   Genes: LIC_RS18245 [LIC20052]